Pyrimidine catabolism in Helicobacter pylori Hp P 2b
Subsystem of AGORA2 Helicobacter pylori Hp P 2b, a genome-scale metabolic model of Helicobacter pylori Hp P 2b, version 2.01. It holds 7 reactions and 6 genes.
Reactions are grouped by the subsystem they have in other AGORA2 strains.

1. ATP:2-deoxy-5-hydroxymethylcytidine-5-diphosphate phosphotransferase
   2-Deoxy-5-hydroxymethylcytidine-5-diphosphate + ATP ⇌ 2-Deoxy-5-hydroxymethylcytidine-5-triphosphate + ADP  (cytoplasm)
   Genes: WP_000813754.1

2. Cytidine Deaminase, EC 3.5.4.5
   Cytidine + H2O + H+ → Ammonium + Uridine  (cytoplasm)
   Genes: AYS08_RS03135

3. Deoxycytidine Deaminase, EC 3.5.4.5
   Deoxycytidine + H2O + H+ → Deoxyuridine + Ammonium  (cytoplasm)
   Genes: AYS08_RS03135

4. DUTP Diphosphatase, EC 3.6.1.-, 3.6.1.23, 3.6.1.9
   dUTP + H2O → dUMP + H+ + Diphosphate  (cytoplasm)
   Genes: WP_000694165.1 or AYS08_RS04555

5. 5-Nucleotidase (dUMP), EC 3.1.3.5, 3.1.3.89
   dUMP + H2O → Deoxyuridine + phosphate  (cytoplasm)
   Genes: AYS08_RS04880

6. 5, 6-Dihydrouracil:NAD+ Oxidoreductase, EC 1.3.1.1
   5,6-dihydrouracil + NAD+ → H+ + NADH + uracil  (cytoplasm)
   Genes: WP_000643458.1

7. 5, 6-Dihydrothymine:NAD+ Oxidoreductase, EC 1.3.1.1
   H+ + NADH + Thymine → 5,6-dihydrothymine + NAD+  (cytoplasm)
   Genes: WP_000643458.1

Genes: WP_000813754.1, AYS08_RS03135, WP_000694165.1, AYS08_RS04555, AYS08_RS04880, WP_000643458.1